One subsystem of lane122s000519_bin.2.s (franciscozorrilla/soil_auxo), a genome-scale metabolic model of an organism or community that the file does not name: 4 reactions and 3 genes.
The model file names no subsystems; reactions are grouped by the subsystem or pathway that their identifiers have in BiGG, VMH, KEGG or MetaCyc, so a group may be only a fragment of its pathway.

1. 1,3-propanediol dehydrogenase, EC 1.1.1.202
   3-Hydroxypropanal + H+ + Nicotinamide adenine dinucleotide - reduced ⇌ 1,3-Propanediol + Nicotinamide adenine dinucleotide  (cytosol)
   Genes: NODE_3_length_725751_cov_64_567532_647

2. Inositol 2-dehydrogenase, EC 1.1.1.18
   Myo-Inositol + Nicotinamide adenine dinucleotide → 2-Inosose + H+ + Nicotinamide adenine dinucleotide - reduced  (cytosol)
   Genes: NODE_5_length_205896_cov_86_053100_47

3. 3-oxoacid CoA-transferase (Succinyl-CoA: acetoacetate), EC 2.8.3.5
   Acetoacetate + Succinyl-CoA ⇌ Acetoacetyl-CoA + Succinate  (cytosol)
   Genes: NODE_7_length_117578_cov_88_367835_68

4. Fumarate reductase / succinate dehydrogenase (irreversible) (periplasmic, membrane potential dissipating)
   2 H+ [periplasm] + Menaquinone 8 [cytosol] + Succinate [cytosol] → Fumarate [cytosol] + 2 H+ [cytosol] + Menaquinol 8 [cytosol]

Genes: NODE_3_length_725751_cov_64_567532_647, NODE_5_length_205896_cov_86_053100_47, NODE_7_length_117578_cov_88_367835_68

Subsystem: Central Metabolism